# Nucleotide metabolism - Acinetobacter johnsonii
KEGG pathway ajo01232
Organism: Acinetobacter johnsonii (Prokaryotes > Bacteria > other Gammaproteobacteria > Acinetobacter)
The steps and any description are KEGG's general ones. This genome's genes are matched to them by orthology.
Class: Pathway map

Deoxyribonucleotide biosynthesis, ADP/GDP/CDP/UDP => dATP/dGTP/dCTP/dUTP (module M00053, complete in this genome)
1) ADP => dADP. dADP + Thioredoxin disulfide + H2O <=> Thioredoxin + ADP (R02017, EC 1.17.4.1). Catalysed by ribonucleoside-diphosphate reductase alpha chain: RZ95_03760; ribonucleoside-diphosphate reductase beta chain: RZ95_03755.
2) dADP <=> dATP. ATP + dADP <=> ADP + dATP (R01137, EC 2.7.4.6). Catalysed by nucleoside-diphosphate kinase: RZ95_02600.
3) New starting compound: GDP => dGDP. dGDP + Thioredoxin disulfide + H2O <=> GDP + Thioredoxin (R02019, EC 1.17.4.1). Catalysed by ribonucleoside-diphosphate reductase alpha chain: RZ95_03760; ribonucleoside-diphosphate reductase beta chain: RZ95_03755.
4) dGDP <=> dGTP. ATP + dGDP <=> ADP + dGTP (R01857, EC 2.7.4.6). Catalysed by nucleoside-diphosphate kinase: RZ95_02600.
5) New starting compound: CDP => dCDP. dCDP + Thioredoxin disulfide + H2O <=> Thioredoxin + CDP (R02024, EC 1.17.4.1). Catalysed by ribonucleoside-diphosphate reductase alpha chain: RZ95_03760; ribonucleoside-diphosphate reductase beta chain: RZ95_03755.
6) dCDP <=> dCTP. ATP + dCDP <=> ADP + dCTP (R02326, EC 2.7.4.6). Catalysed by nucleoside-diphosphate kinase: RZ95_02600.
7) New starting compound: UDP <=> dUDP. dUDP + Thioredoxin disulfide + H2O <=> Thioredoxin + UDP (R02018, EC 1.17.4.1). Catalysed by ribonucleoside-diphosphate reductase alpha chain: RZ95_03760; ribonucleoside-diphosphate reductase beta chain: RZ95_03755.
8) dUDP <=> dUTP. ATP + dUDP <=> ADP + dUTP (R02331, EC 2.7.4.6). Catalysed by nucleoside-diphosphate kinase: RZ95_02600.

Pyrimidine deoxyribonucleotide biosynthesis, UDP => dTTP (module M00938, complete in this genome)
1) UDP <=> dUDP. Reaction R02018 (RZ95_03760, RZ95_03755), as in step 7 of module M00053.
2) dUDP <=> dUTP. Reaction R02331 (RZ95_02600), as in step 8 of module M00053.
3) dUTP => dUMP. dUTP + H2O <=> dUMP + Diphosphate (R02100, EC 3.6.1.23). Catalysed by dUTP diphosphatase: RZ95_13395.
4) dUMP => dTMP. dUMP + 5,10-Methylenetetrahydrofolate <=> Dihydrofolate + dTMP (R02101, EC 2.1.1.45). Catalysed by thymidylate synthase: RZ95_14585.
5) dTMP => dTDP. ATP + dTMP <=> ADP + dTDP (R02094, EC 2.7.4.9). Catalysed by dTMP kinase: RZ95_10745.
6) dTDP <=> dTTP. ATP + dTDP <=> ADP + dTTP (R02093, EC 2.7.4.6). Catalysed by nucleoside-diphosphate kinase: RZ95_02600.

Guanine ribonucleotide biosynthesis, IMP => GDP,GTP (module M00050, complete in this genome)
1) IMP => Xanthosine 5'-phosphate. IMP + NAD+ + H2O <=> Xanthosine 5'-phosphate + NADH + H+ (R01130, EC 1.1.1.205). Catalysed by IMP dehydrogenase: RZ95_00730.
2) Xanthosine 5'-phosphate => GMP. ATP + Xanthosine 5'-phosphate + Ammonia <=> AMP + Diphosphate + GMP (R01230, EC 6.3.5.2). Catalysed by GMP synthase (glutamine-hydrolysing): RZ95_07365, guaA (RZ95_16375). Alternatively: ATP + Xanthosine 5'-phosphate + L-Glutamine + H2O <=> AMP + Diphosphate + GMP + L-Glutamate (R01231, EC 6.3.5.2). Catalysed by GMP synthase (glutamine-hydrolysing): RZ95_07365, guaA.
3) GMP <=> GDP. ATP + GMP <=> ADP + GDP (R00332, EC 2.7.4.8). Catalysed by guanylate kinase: RZ95_01600.
4) GDP <=> GTP. ATP + GDP <=> ADP + GTP (R00330, EC 2.7.4.6). Catalysed by nucleoside-diphosphate kinase: RZ95_02600.

Pyrimidine ribonucleotide biosynthesis, UMP => UDP/UTP,CDP/CTP (module M00052, complete in this genome)
1) UMP <=> UDP. ATP + UMP <=> ADP + UDP (R00158, EC 2.7.4.22). Catalysed by uridylate kinase: RZ95_06340.
2) UDP <=> UTP. ATP + UDP <=> ADP + UTP (R00156, EC 2.7.4.6). Catalysed by nucleoside-diphosphate kinase: RZ95_02600.
3) UTP => CTP. ATP + UTP + Ammonia <=> ADP + Orthophosphate + CTP (R00571, EC 6.3.4.2). Catalysed by CTP synthase: pyrG (RZ95_06740). Alternatively: ATP + UTP + L-Glutamine + H2O <=> ADP + Orthophosphate + CTP + L-Glutamate (R00573, EC 6.3.4.2). Catalysed by CTP synthase: pyrG.
4) CTP <=> CDP. ATP + CDP <=> ADP + CTP (R00570, EC 2.7.4.6). Catalysed by nucleoside-diphosphate kinase: RZ95_02600.

Adenine ribonucleotide biosynthesis, IMP => ADP,ATP (module M00049, complete in this genome)
1) IMP => N6-(1,2-Dicarboxyethyl)-AMP. GTP + IMP + L-Aspartate <=> GDP + Orthophosphate + N6-(1,2-Dicarboxyethyl)-AMP (R01135, EC 6.3.4.4). Catalysed by adenylosuccinate synthase: RZ95_05400.
2) N6-(1,2-Dicarboxyethyl)-AMP => AMP. N6-(1,2-Dicarboxyethyl)-AMP <=> Fumarate + AMP (R01083, EC 4.3.2.2). Catalysed by adenylosuccinate lyase: RZ95_11390.
3) AMP <=> ADP. ATP + AMP <=> 2 ADP (R00127, EC 2.7.4.3). Catalysed by adenylate kinase: RZ95_11625.
4) ADP <=> ATP. ATP + NDP <=> ADP + Nucleoside triphosphate (R00331, EC 2.7.4.6). Catalysed by nucleoside-diphosphate kinase: RZ95_02600.

Adenine ribonucleotide degradation, AMP => Urate (module M00958, partly present)
1) AMP => IMP. Reaction R00181. No gene is listed for this step.
2) IMP => Inosine. IMP + H2O <=> Inosine + Orthophosphate (R01126, EC 3.1.3.5, 3.1.3.-). Catalysed by 5'/3'-nucleotidase: RZ95_11325; GMP/IMP 5'-nucleotidase: RZ95_06415.
3) From the substrate of step 1: AMP => Adenosine. AMP + H2O <=> Adenosine + Orthophosphate (R00183, EC 3.1.3.5). Catalysed by 5'/3'-nucleotidase: RZ95_11325.
4) Adenosine => Inosine. Adenosine + H2O <=> Inosine + Ammonia (R01560, EC 3.5.4.4). Catalysed by purine-nucleoside/S-methyl-5'-thioadenosine phosphorylase / adenosine deaminase: RZ95_04205.
5) Inosine <=> Hypoxanthine. Inosine + Orthophosphate <=> Hypoxanthine + alpha-D-Ribose 1-phosphate (R01863, EC 2.4.2.1). Catalysed by purine-nucleoside/S-methyl-5'-thioadenosine phosphorylase / adenosine deaminase: RZ95_04205; purine/pyrimidine-nucleoside phosphorylase: RZ95_09145, RZ95_15370.
6) Hypoxanthine => Xanthine. Reaction R01768 or R01769. No gene is listed for this step.
7) Xanthine => Urate. Reaction R02103 or R02107. No gene is listed for this step.

Guanine ribonucleotide degradation, GMP => Urate (module M00959, partly present)
1) GMP => Guanosine. GMP + H2O <=> Guanosine + Orthophosphate (R01227, EC 3.1.3.5, 3.1.3.-). Catalysed by 5'/3'-nucleotidase: RZ95_11325; GMP/IMP 5'-nucleotidase: RZ95_06415.
2) Guanosine <=> Guanine. Guanosine + Orthophosphate <=> Guanine + alpha-D-Ribose 1-phosphate (R02147, EC 2.4.2.1). Catalysed by purine-nucleoside/S-methyl-5'-thioadenosine phosphorylase / adenosine deaminase: RZ95_04205; purine/pyrimidine-nucleoside phosphorylase: RZ95_09145, RZ95_15370.
3) Guanine => Xanthine. Guanine + H2O <=> Xanthine + Ammonia (R01676, EC 3.5.4.3). Catalysed by guanine deaminase: RZ95_16970.
4) Xanthine => Urate. Reaction R02103 or R02107. No gene is listed for this step.

Further reactions
  Adenine <=> AMP. AMP + Diphosphate <=> Adenine + 5-Phospho-alpha-D-ribose 1-diphosphate (R00190, EC 2.4.2.7). Catalysed by adenine phosphoribosyltransferase: RZ95_11815.
  Adenine => Hypoxanthine. Adenine + H2O <=> Hypoxanthine + Ammonia (R01244, EC 3.5.4.2). Catalysed by adenine deaminase: RZ95_05310.
  Hypoxanthine => IMP. IMP + Diphosphate <=> Hypoxanthine + 5-Phospho-alpha-D-ribose 1-diphosphate (R01132, EC 2.4.2.8). Catalysed by hypoxanthine phosphoribosyltransferase: RZ95_16975.
  dGTP => Deoxyguanosine. dGTP + H2O <=> Deoxyguanosine + Triphosphate (R01856, EC 3.1.5.1). Catalysed by dGTPase: RZ95_10885.
  dGMP => Deoxyguanosine. dGMP + H2O <=> Deoxyguanosine + Orthophosphate (R01968, EC 3.1.3.5). Catalysed by 5'/3'-nucleotidase: RZ95_11325.
  Guanine => GMP. GMP + Diphosphate <=> Guanine + 5-Phospho-alpha-D-ribose 1-diphosphate (R01229, EC 2.4.2.22, 2.4.2.8). Catalysed by hypoxanthine phosphoribosyltransferase: RZ95_16975; xanthine phosphoribosyltransferase: RZ95_02250.
  dGMP <=> dGDP. ATP + dGMP <=> ADP + dGDP (R02090, EC 2.7.4.8). Catalysed by guanylate kinase: RZ95_01600.
  Uracil => UMP. UMP + Diphosphate <=> Uracil + 5-Phospho-alpha-D-ribose 1-diphosphate (R00966, EC 2.4.2.9). Catalysed by uracil phosphoribosyltransferase: upp (RZ95_03845).
  UMP => Uridine. UMP + H2O <=> Uridine + Orthophosphate (R00963, EC 3.1.3.5). Catalysed by 5'/3'-nucleotidase: RZ95_11325.
  Uridine <=> Uracil. Uridine + Orthophosphate <=> Uracil + alpha-D-Ribose 1-phosphate (R01876, EC 2.4.2.2). Catalysed by purine/pyrimidine-nucleoside phosphorylase: RZ95_09145, RZ95_15370.
  CMP => Cytidine. CMP + H2O <=> Cytidine + Orthophosphate (R00511, EC 3.1.3.5). Catalysed by 5'/3'-nucleotidase: RZ95_11325.
  CMP <=> CDP. ATP + CMP <=> ADP + CDP (R00512, EC 2.7.4.25). Catalysed by CMP/dCMP kinase: RZ95_07615.
  Cytidine <=> Cytosine. Cytidine + Orthophosphate <=> Cytosine + alpha-D-Ribose 1-phosphate (R02296, EC 2.4.2.2). Catalysed by purine/pyrimidine-nucleoside phosphorylase: RZ95_09145, RZ95_15370.
  dUMP => dUDP. ATP + dUMP <=> ADP + dUDP (R02098, EC 2.7.4.9). Catalysed by dTMP kinase: RZ95_10745.
  dUMP => Deoxyuridine. dUMP + H2O <=> Deoxyuridine + Orthophosphate (R02102, EC 3.1.3.5). Catalysed by 5'/3'-nucleotidase: RZ95_11325.
  dCMP => Deoxycytidine. dCMP + H2O <=> Deoxycytidine + Orthophosphate (R01664, EC 3.1.3.5). Catalysed by 5'/3'-nucleotidase: RZ95_11325.
  dCMP <=> dCDP. ATP + dCMP <=> ADP + dCDP (R01665, EC 2.7.4.25). Catalysed by CMP/dCMP kinase: RZ95_07615.
  dCTP => dUTP. dCTP + H2O <=> dUTP + Ammonia (R02325, EC 3.5.4.13). Catalysed by dCTP deaminase: dcd (RZ95_12245).
  dTMP => Thymidine. dTMP + H2O <=> Thymidine + Orthophosphate (R01569, EC 3.1.3.5). Catalysed by 5'/3'-nucleotidase: RZ95_11325.
  Thymidine <=> Thymine. Thymidine + Orthophosphate <=> Thymine + 2-Deoxy-D-ribose 1-phosphate (R01570, EC 2.4.2.2). Catalysed by purine/pyrimidine-nucleoside phosphorylase: RZ95_09145, RZ95_15370.
  dTTP => dTMP. dTTP + H2O <=> dTMP + Diphosphate (R11323, EC 3.6.1.9, 3.6.1.-). Catalysed by nucleoside triphosphate diphosphatase: RZ95_14005; nucleoside triphosphate pyrophosphatase: RZ95_12615.
  Adenosine <=> Adenine. Adenosine + Orthophosphate <=> Adenine + alpha-D-Ribose 1-phosphate (R01561, EC 2.4.2.1). Catalysed by purine-nucleoside/S-methyl-5'-thioadenosine phosphorylase / adenosine deaminase: RZ95_04205; purine/pyrimidine-nucleoside phosphorylase: RZ95_09145, RZ95_15370.
  Xanthine => Xanthosine 5'-phosphate. Xanthosine 5'-phosphate + Diphosphate <=> Xanthine + 5-Phospho-alpha-D-ribose 1-diphosphate (R02142, EC 2.4.2.22, 2.4.2.8). Catalysed by hypoxanthine phosphoribosyltransferase: RZ95_16975; xanthine phosphoribosyltransferase: RZ95_02250.
  Xanthosine 5'-phosphate => Xanthosine. Xanthosine 5'-phosphate + H2O <=> Xanthosine + Orthophosphate (R02719, EC 3.1.3.5). Catalysed by 5'/3'-nucleotidase: RZ95_11325.
  Xanthosine <=> Xanthine. Xanthosine + Orthophosphate <=> Xanthine + alpha-D-Ribose 1-phosphate (R02297, EC 2.4.2.1). Catalysed by purine/pyrimidine-nucleoside phosphorylase: RZ95_09145, RZ95_15370.
  ATP => AMP. ATP + H2O <=> AMP + Diphosphate (R00087, EC 3.6.1.9). Catalysed by nucleoside triphosphate diphosphatase: RZ95_14005.
  GTP => GMP. GTP + H2O <=> GMP + Diphosphate (R00426, EC 3.6.1.9). Catalysed by nucleoside triphosphate diphosphatase: RZ95_14005.
  UTP => UMP. UTP + H2O <=> UMP + Diphosphate (R00662, EC 3.6.1.9, 3.6.1.-). Catalysed by nucleoside triphosphate diphosphatase: RZ95_14005; nucleoside triphosphate pyrophosphatase: RZ95_12615.
  CTP => CMP. CTP + H2O <=> CMP + Diphosphate (R00515, EC 3.6.1.9, 3.6.1.-). Catalysed by nucleoside triphosphate diphosphatase: RZ95_14005; nucleoside triphosphate pyrophosphatase: RZ95_12615.
  XTP => Xanthosine 5'-phosphate. XTP + H2O <=> Xanthosine 5'-phosphate + Diphosphate (R02720, EC 3.6.1.66). Catalysed by XTP/dITP diphosphohydrolase: RZ95_14530.
  dIDP <=> dITP. ATP + dIDP <=> ADP + dITP (R03530, EC 2.7.4.6). Catalysed by nucleoside-diphosphate kinase: RZ95_02600.
  dITP => 2'-Deoxyinosine 5'-phosphate. dITP + H2O <=> 2'-Deoxyinosine 5'-phosphate + Diphosphate (R03531, EC 3.6.1.66). Catalysed by XTP/dITP diphosphohydrolase: RZ95_14530.
  2'-Deoxyinosine 5'-phosphate => Deoxyinosine. 2'-Deoxyinosine 5'-phosphate + H2O <=> Deoxyinosine + Orthophosphate (R12958, EC 3.1.3.5). Catalysed by 5'/3'-nucleotidase: RZ95_11325.
  IDP <=> ITP. ATP + IDP <=> ADP + ITP (R00722, EC 2.7.4.6). Catalysed by nucleoside-diphosphate kinase: RZ95_02600.
  dAMP <=> dADP. ATP + dAMP <=> ADP + dADP (R01547, EC 2.7.4.3). Catalysed by adenylate kinase: RZ95_11625.
  dAMP => Deoxyadenosine. dAMP + H2O <=> Deoxyadenosine + Orthophosphate (R02088, EC 3.1.3.5). Catalysed by 5'/3'-nucleotidase: RZ95_11325.

Modules complete in this genome
  Adenine ribonucleotide biosynthesis, IMP => ADP,ATP (M00049)
  Guanine ribonucleotide biosynthesis, IMP => GDP,GTP (M00050)
  Pyrimidine ribonucleotide biosynthesis, UMP => UDP/UTP,CDP/CTP (M00052)
  Deoxyribonucleotide biosynthesis, ADP/GDP/CDP/UDP => dATP/dGTP/dCTP/dUTP (M00053)
  Pyrimidine deoxyribonucleotide biosynthesis, UDP => dTTP (M00938)
